Cardiolipin Biosynthesis CL(13:0/a-21:0/25:0/a-25:0) (PW273137)

Organism: Mus musculus
Category: Metabolic
Propagated by homology from PW198644

Summary
Cardiolipin (CL) is an important component of the inner mitochondrial membrane where it constitutes about 20% of the total lipid composition. It is essential for the optimal function of numerous enzymes that are involved in mitochondrial energy metabolism (Wikipedia). Cardiolipin biosynthesis occurs mainly in the mitochondria, but there also exists an alternative synthesis route for CDP-diacylglycerol that takes place in the endoplasmic reticulum. This second route may supplement this pathway. All membrane-localized enzymes are coloured dark green in the image. First, dihydroxyacetone phosphate (or glycerone phosphate) from glycolysis is used by the cytosolic enzyme glycerol-3-phosphate dehydrogenase [NAD(+)] to synthesize sn-glycerol 3-phosphate. Second, the mitochondrial outer membrane enzyme glycerol-3-phosphate acyltransferase esterifies an acyl-group to the sn-1 position of sn-glycerol 3-phosphate to form 1-acyl-sn-glycerol 3-phosphate (lysophosphatidic acid or LPA). Third, the enzyme 1-acyl-sn-glycerol-3-phosphate acyltransferase converts LPA into phosphatidic acid (PA or 1,2-diacyl-sn-glycerol 3-phosphate) by esterifying an acyl-group to the sn-2 position of the glycerol backbone. PA is then transferred to the inner mitochondrial membrane to continue cardiolipin synthesis. Fourth, magnesium-dependent phosphatidate cytidylyltransferase catalyzes the conversion of PA into CDP-diacylglycerol. Fifth, CDP-diacylglycerol--glycerol-3-phosphate 3-phosphatidyltransferase synthesizes phosphatidylglycerophosphate (PGP). Sixth, phosphatidylglycerophosphatase and protein-tyrosine phosphatase dephosphorylates PGP to form phosphatidylglycerol (PG). Last, cardiolipin synthase catalyzes the synthesis of cardiolipin by transferring a phosphatidyl group from a second CDP-diacylglycerol to PG. It requires a divalent metal cation cofactor.